AGORA2 Prevotella oris C735: Fatty acid oxidation
Organism: Prevotella oris C735
3 reactions and 4 genes.
Reactions are grouped by the subsystem they have in other AGORA2 strains.

reaction | equation | compartment | EC | gene rule | PMID
ACCOAC: Acetyl Coenzyme A Carboxylase | Acetyl-CoA + ATP + Bicarbonate -> ADP + H+ + Malonyl-CoA + phosphate | cytoplasm | 6.4.1.2 | - | -
MCOATA: Malonyl Coenzyme A-Acp Transacylase | acyl carrier protein + Malonyl-CoA <-> CoA + Malonyl-[acyl-carrier protein] | cytoplasm | 2.3.1.85 | HMPREF0665_RS02070 | -
ACOATA: Acetyl Coenzyme A Acp Transacylase | acyl carrier protein + Acetyl-CoA <-> Acetyl-ACP + CoA | cytoplasm | 2.3.1.38 | HMPREF0665_RS05535 and (HMPREF0665_RS11895 or HMPREF0665_RS08660) | -